28129.60 (emmamglass/Bacterial_Pathogens_GENRE_Database): Exchange and demand reactions
Organism: Prevotella denticola
43 reactions.

Boundary reactions, extracellular, both ways: Episterol; K+; Ca2+; hexacosanoate; Cl-; Squalene 2,3-oxide; 3MOP; TPP; Co3+; L-Cystine; L-Leucine; Fe2+; Mg; Na+; Toxopyrimidine; Dethiobiotin; Mn2+; H+; H2O; O2; mql7; L-Alanine; L-Arginine; L-Asparagine; L-Aspartate; L-Cysteine; L-Glutamine; L-Glutamate; Glycine; L-Histidine; L-Isoleucine; L-Lysine; L-Methionine; L-Phenylalanine; L-Proline; L-Serine; L-Threonine; L-Tryptophan; L-Tyrosine; L-Valine; D-Glucose; Co2+.

Boundary reactions, cytosol, leaves the system: Biomass.